Wolbachia_sp._endosymbiont_of_Drosophila_melanogaster_SEED_model (yw595/SEED): genome-scale metabolic model of Wolbachia sp.
File Seed163164.1.xml in the GitHub repository yw595/SEED.

The model has 626 reactions, 664 metabolites and 314 genes. Metabolites by compartment: cytosol 597, extracellular 67.
The model file names no subsystems; reactions are grouped by the subsystem or pathway that their identifiers have in BiGG, VMH, KEGG or MetaCyc, so a group may be only a fragment of its pathway.

Subsystems (reactions, genes):
- Reactions with no subsystem: 245, 36
- Transport: 37, 35
- Exchange and demand reactions: 34, 0
- Fatty Acid Biosynthesis FASII: 33, 11
- Lipopolysaccharide biosynthesis: 18, 2
- Pyrimidine metabolism: 13, 12
- TCA Cycle: 13, 15
- pyrimidine conversions: 12, 6
- De Novo Purine Biosynthesis: 11, 12
- Folate Biosynthesis: 10, 8
- Riboflavin, FMN and FAD metabolism: 8, 6
- Heme and Siroheme Biosynthesis: 8, 7
- Purine conversions: 8, 7
- Purine metabolism: 8, 4
- Mevalonate Branch of Isoprenoid Biosynthesis: 8, 5
- Ubiquinone Biosynthesis: 7, 8
- Peptidoglycan biosynthesis: 5, 3
- Isoprenoid Biosynthesis: 5, 3
- Glycolysis and Gluconeogenesis: 5, 5
- Lysine Biosynthesis DAP Pathway: 5, 5
- Lysine biosynthesis: 5, 2
- Cysteine and methionine metabolism: 5, 2
- Pentose phosphate pathway: 4, 3
- Pyridoxin (Vitamin B6) Biosynthesis: 4, 3
- Glutamine, Glutamate, Aspartate and Asparagine Biosynthesis: 4, 4
- Streptomycin biosynthesis: 4, 2
- Pantothenate and CoA biosynthesis: 4, 1
- Sialic Acid Metabolism: 3, 3
- Pyruvate metabolism II: acetyl-CoA, acetogenesis from pyruvate: 3, 3
- MLST: 3, 2
- Proline, 4-hydroxyproline uptake and utilization: 3, 1
- D-Glutamine and D-glutamate metabolism: 3, 3
- Arginine and proline metabolism: 3, 1
- Glycine, serine and threonine metabolism: 3, 1
- Macromolecule biosynthesis: 3, 96
- Coenzyme A Biosynthesis: 2, 2
- Porphyrin and chlorophyll metabolism: 2, 2
- Threonine and Homoserine Biosynthesis: 2, 2
- Formaldehyde assimilation: Ribulose monophosphate pathway: 2, 2
- Arginine Biosynthesis: 2, 3
- Pterin biosynthesis: 2, 1
- Glycerol and Glycerol-3-phosphate Uptake and Utilization: 2, 1
- Thiamin biosynthesis: 2, 3
- Glutathione metabolism: 2, 3
- Pyruvate metabolism I: anaplerotic reactions, PEP: 2, 2
- Methionine Biosynthesis: 2, 2
- Amino sugar and nucleotide sugar metabolism: 2, 2
- D-Alanine metabolism: 2, 2
- Vitamin B6 metabolism: 2, 1
- Nitrogen metabolism: 2, 1
- Lipid A-core biosynthesis (E. coli K-12): 2, 1
- Glycolysis / Gluconeogenesis: 2, 1
- Alanine, aspartate and glutamate metabolism: 2, 1
- Valine, leucine and isoleucine degradation: 2, 1
- Protection from Reactive Oxygen Species: 1, 1
- One-carbon metabolism by tetrahydropterines: 1, 1
- Glycine cleavage system: 1, 1
- Glutathione synthesis: 1, 1
- D-ribose utilization: 1, 1
- aerobic respiration I (cytochrome c): 1, 4
- ATP biosynthesis: 1, 8
- Arginine and Ornithine Degradation: 1, 1
- Nudix proteins (nucleoside triphosphate hydrolases): 1, 1
- NAD and NADP cofactor biosynthesis global: 1, 1
- Calvin-Benson cycle: 1, 1
- Serine-glyoxylate cycle: 1, 1
- Ubiquinone and other terpenoid-quinone biosynthesis: 1, 1
- Menaquinone and Phylloquinone Biosynthesis: 1, 1
- tRNA processing: 1, 3
- Fatty acid biosynthesis: 1, 1
- Glu-tRNA(Gln) transamidation: 1, 1
- (aminomethyl)phosphonate degradation: 1, 1
- Terminal cytochrome C oxidases: 1, 3
- Biotin biosynthesis: 1, 2
- superpathway of histidine, purine, and pyrimidine biosynthesis: 1, 1
- superpathway of phospholipid biosynthesis I (bacteria): 1, 2
- Valine, leucine and isoleucine biosynthesis: 1, 0
- aminopropanol phosphate biosynthesis II: 1, 0
- Tropane, piperidine and pyridine alkaloid biosynthesis: 1, 0
- Lysine degradation: 1, 0
- Nicotinate and nicotinamide metabolism: 1, 1
- Pyruvate metabolism: 1, 1
- Pentose and glucuronate interconversions: 1, 1
- Citrate cycle (TCA cycle): 1, 1
- Glyoxylate and dicarboxylate metabolism: 1, 1
- One carbon pool by folate: 1, 1
- superpathway of (Kdo)2-lipid A biosynthesis: 1, 1
- L-leucine degradation I: 1, 1
- Phenylalanine metabolism: 1, 1
- Terpenoid backbone biosynthesis: 1, 1
- L-isoleucine degradation I: 1, 1
- Thiamine metabolism: 1, 1
- superpathway of purine nucleotides de novo biosynthesis II: 1, 1
- Riboflavin metabolism: 1, 1
- ophiobolin F biosynthesis: 1, 1

Biomass reaction Biomass: 34.7965 H2O + 40.1701 ATP + 0.00486831 NAD + 0.00486831 NADP + 0.00486831 CoA + 0.00486831 FAD + 0.00486831 Pyridoxal phosphate + 0.00486831 S-Adenosyl-L-methionine + 0.256013 L-Glutamate + 0.00486831 Heme + 0.00486831 Mn2+ + 0.595803 Glycine + 0.00486831 Zn2+ + 0.500058 L-Alanine + 0.209101 GTP + 0.333546 L-Lysine + 0.234679 L-Aspartate + 0.00486831 GSH + 0.00486831 Sulfate + 0.288275 L-Arginine + 0.129877 CTP + 0.256013 L-Glutamine + 0.209702 L-Serine + 0.00486831 Cu2+ + 0.149341 L-Methionine + 0.140267 UTP + 0.00486831 Ca2+ + 0.0551573 L-Tryptophan + 0.180562 L-Phenylalanine + 0.134251 L-Tyrosine + 0.0889802 L-Cysteine + 0.00486831 Tetrahydrofolate + 0.00486831 Cl- + 0.438657 L-Leucine + 0.0152175 dATP + 0.0926226 L-Histidine + 0.215426 L-Proline + 0.234679 L-Asparagine + 0.00486831 Co2+ + 0.411598 L-Valine + 0.246647 L-Threonine + 0.00486831 10-Formyltetrahydrofolate + 0.00486831 K+ + 0.00486831 Riboflavin + 0.00827891 dGTP + 0.00486831 Mg_Mg + 0.282551 L-Isoleucine + 0.00486831 5-Methyltetrahydrofolate + 0.00827891 dCTP + 0.0152175 TTP + 0.0290879 Bactoprenyl diphosphate + 0.00486831 Fe2+ + 0.00486831 fe3 + 0.00486831 ACP + 0.0290879 core oligosaccharide lipid A + 0.020852 phosphatidylethanolamine dioctadecanoyl + 0.020852 Phosphatidylglycerol dioctadecanoyl + 0.00486831 Ubiquinone-8 + 0.0290879 Peptidoglycan polymer (n subunits) + 0.020852 Diisoheptadecanoylphosphatidylethanolamine + 0.020852 Dianteisoheptadecanoylphosphatidylethanolamine + 0.020852 Diisoheptadecanoylphosphatidylglycerol + 0.020852 Dianteisoheptadecanoylphosphatidylglycerol + Protein biosynthesis + DNA replication + RNA transcription => 40 ADP + 39.9951 Phosphate + 0.60239 PPi + 40 H+ + Biomass + 0.00486831 apo-ACP + 0.0290879 Peptidoglycan polymer (n-1 subunits)